A KEGG organism pathway
Organism: Legionella pneumophila subsp. pneumophila Lorraine (serogroup 1) (Prokaryotes > Bacteria > other Gammaproteobacteria > Legionella)
Projected from a reference pathway through KEGG orthologs, so not all of it need apply to this organism.

Reaction sequence 1 (genes listed for only part of it):
Step 1: 5-(2-Hydroxyethyl)-4-methylthiazole => 4-Methyl-5-(2-phosphooxyethyl)thiazole. Reaction R04448. No gene is listed for this step.
Step 2: New starting compound: 4-Amino-5-hydroxymethyl-2-methylpyrimidine => 4-Amino-2-methyl-5-(phosphooxymethyl)pyrimidine. ATP + 4-Amino-5-hydroxymethyl-2-methylpyrimidine <=> ADP + 4-Amino-2-methyl-5-(phosphooxymethyl)pyrimidine (R03471, EC 2.7.1.49). Catalysed by hydroxymethylpyrimidine kinase / phosphomethylpyrimidine kinase / thiamine-phosphate diphosphorylase: thiDE (LPO_1587).
Step 3: 4-Amino-2-methyl-5-(phosphooxymethyl)pyrimidine => 4-Amino-5-hydroxymethyl-2-methylpyrimidine diphosphate. ATP + 4-Amino-2-methyl-5-(phosphooxymethyl)pyrimidine <=> ADP + 4-Amino-5-hydroxymethyl-2-methylpyrimidine diphosphate (R04509, EC 2.7.4.7). Catalysed by hydroxymethylpyrimidine kinase / phosphomethylpyrimidine kinase / thiamine-phosphate diphosphorylase: thiDE.
Step 4: 4-Amino-5-hydroxymethyl-2-methylpyrimidine diphosphate + 4-Methyl-5-(2-phosphooxyethyl)thiazole => Thiamin monophosphate. 4-Amino-5-hydroxymethyl-2-methylpyrimidine diphosphate + 4-Methyl-5-(2-phosphooxyethyl)thiazole <=> Diphosphate + Thiamin monophosphate (R03223, EC 2.5.1.3). Catalysed by hydroxymethylpyrimidine kinase / phosphomethylpyrimidine kinase / thiamine-phosphate diphosphorylase: thiDE.

Further reactions:
  1-Deoxy-D-xylulose 5-phosphate + Iminoglycine + Thiocarboxy-[sulfur-carrier protein] => 2-[(2R,5Z)-2-Carboxy-4-methylthiazol-5(2H)-ylidene]ethyl phosphate. 1-Deoxy-D-xylulose 5-phosphate + Iminoglycine + Thiocarboxy-[sulfur-carrier protein] <=> 2-[(2R,5Z)-2-Carboxy-4-methylthiazol-5(2H)-ylidene]ethyl phosphate + Sulfur-carrier protein + 2 H2O (R10247, EC 2.8.1.10). Catalysed by thiazole synthase: thiG (LPO_1586).
  4-Amino-5-hydroxymethyl-2-methylpyrimidine diphosphate + 2-(2-Carboxy-4-methylthiazol-5-yl)ethyl phosphate => Thiamin monophosphate. 4-Amino-5-hydroxymethyl-2-methylpyrimidine diphosphate + 2-(2-Carboxy-4-methylthiazol-5-yl)ethyl phosphate <=> Thiamin monophosphate + Diphosphate + CO2 (R10712, EC 2.5.1.3). Catalysed by hydroxymethylpyrimidine kinase / phosphomethylpyrimidine kinase / thiamine-phosphate diphosphorylase: thiDE.
  Thiamin monophosphate => Thiamin diphosphate. ATP + Thiamin monophosphate <=> ADP + Thiamin diphosphate (R00617, EC 2.7.4.16). Catalysed by thiamine-monophosphate kinase: thiL (LPO_0809).
  Glycine => Iminoglycine. Glycine + Oxygen <=> Iminoglycine + Hydrogen peroxide (R07463, EC 1.4.3.19). Catalysed by glycine oxidase: LPO_1584.
  Thiamin monophosphate => Thiamine. Thiamin monophosphate + H2O <=> Thiamine + Orthophosphate (R02135, EC 3.1.3.100). Catalysed by ribosome biogenesis GTPase / thiamine phosphate phosphatase: rsgA (LPO_3030).
  Thiamine => Thiamin diphosphate. ATP + Thiamine <=> AMP + Thiamin diphosphate (R00619, EC 2.7.6.2). Catalysed by thiamine pyrophosphokinase: LPO_2690.
  Thiamin diphosphate => Thiamin monophosphate. Thiamin diphosphate + H2O <=> Thiamin monophosphate + Orthophosphate (R00615, EC 3.6.1.-). Catalysed by ribosome biogenesis GTPase / thiamine phosphate phosphatase: rsgA.
  Thiamin diphosphate => Thiamin triphosphate. Thiamin diphosphate + ADP <=> Thiamin triphosphate + AMP (R11319, EC 2.7.4.3). Catalysed by adenylate kinase: adk (LPO_1408).
  [Enzyme]-cysteine + L-Cysteine => [Enzyme]-S-sulfanylcysteine. [Enzyme]-cysteine + L-Cysteine <=> [Enzyme]-S-sulfanylcysteine + L-Alanine (R07460, EC 2.8.1.7). Catalysed by cysteine desulfurase: IscS (LPO_1791).

Compounds on the reference map, across all species:
NAD+; Pyridoxal phosphate; Pyruvate; Glycine; Thiamin diphosphate; L-Tyrosine; L-Cysteine; D-Glyceraldehyde 3-phosphate; Thiamine; Thiamin monophosphate; 4-Amino-5-hydroxymethyl-2-methylpyrimidine; Thiamine acetic acid; Thiamin triphosphate; Aminoimidazole ribotide; 5-(2-Hydroxyethyl)-4-methylthiazole; 4-Methyl-5-(2-phosphooxyethyl)thiazole; 4-Amino-2-methyl-5-(phosphooxymethyl)pyrimidine; 4-Amino-5-hydroxymethyl-2-methylpyrimidine diphosphate; Thiamine aldehyde; 1-Deoxy-D-xylulose 5-phosphate; Iminoglycine; Sulfur-carrier protein; [Enzyme]-cysteine; [Enzyme]-S-sulfanylcysteine; Adenylyl-[sulfur-carrier protein]; Thiocarboxy-[sulfur-carrier protein]; N-Formyl-4-amino-5-aminomethyl-2-methylpyrimidine; 2-[(2R,5Z)-2-Carboxy-4-methylthiazol-5(2H)-ylidene]ethyl phosphate; 2-(2-Carboxy-4-methylthiazol-5-yl)ethyl phosphate; 4-Amino-5-aminomethyl-2-methylpyrimidine; ADP-5-ethyl-4-methylthiazole-2-carboxylate

The pathway described above: Thiamine metabolism - Legionella pneumophila subsp. pneumophila Lorraine (serogroup 1)
KEGG pathway lpo00730
Class: Metabolism > Metabolism of cofactors and vitamins

Related pathways:
  Glycolysis / Gluconeogenesis; Purine metabolism; Glycine, serine and threonine metabolism; Cysteine and methionine metabolism; Phenylalanine, tyrosine and tryptophan biosynthesis; Vitamin B6 metabolism
